Path2Models BMID000000140870: Reactions with no subsystem
Organism: Yersinia pestis (strain D106004)
21 reactions and 49 genes.

1. succinate:acceptor oxidoreductase, EC 1.3.99.1
   AH2 + fumarate(2-) ⇌ succinate(2-) + an oxidized electron acceptor  (intracellular)
   Genes: YPD4_0309 or YPD4_0310 or YPD4_0311 or YPD4_0312 or YPD4_0965 or YPD4_0966 or YPD4_0967

2. R02508, EC 2.5.1.48
   H(+) + succinate(2-) + cystathionine ⇌ L-cysteine zwitterion + O-succinyl-L-homoserinate(1-)  (intracellular)
   Genes: YPD4_0099

3. O3-acetyl-L-serine:thiosulfate 2-amino-2-carboxyethyltransferase (reducing, L-cysteine-forming), EC 2.5.1.47, 2.5.1.49, 4.2.99.8
   H(+) + thioredoxin + trioxidosulfanidosulfate(1-) + O-acetyl-L-serine zwitterion ⇌ thioredoxin disulfide + acetate + L-cysteine zwitterion + HSO(3)(-)  (intracellular)
   Genes: YPD4_2622 or YPD4_2638 or YPD4_2758 or YPD4_3536

4. citrate oxaloacetate-lyase (forming acetate from the pro-S carboxymethyl group of citrate), EC 4.1.3.6
   citrate ⇌ acetate + oxaloacetate  (intracellular)
   Genes: YPD4_1695 or YPD4_0964

5. methanol:hydrogen-peroxide oxidoreductase, EC 1.11.1.21, 1.11.1.6, 1.11.1.7
   2 H2O + formaldehyde ⇌ methanol + hydrogen peroxide  (intracellular)
   Genes: YPD4_1073 or YPD4_2909

6. R07462, EC 2.7.7.73
   C15814 ⇌ C15815  (intracellular)
   Genes: YPD4_3293

7. R07465
   2-iminoacetate + C15815 + L-tyrosine zwitterion ⇌ 4-methyl-5-(2-phosphonatooxyethyl)thiazole(2-)  (intracellular)
   Genes: YPD4_3294

8. R07464
   4-methyl-5-(2-phosphonatooxyethyl)thiazole(2-) ⇌ C15815 + 1-deoxy-D-xylulose 5-phosphate(2-) + L-tyrosine zwitterion  (intracellular)
   Genes: YPD4_3294 or YPD4_3295

9. Cystathionine L-homocysteine-lyase (deaminating), EC 4.4.1.8
   H2O + cystathionine ⇌ homocysteine zwitterion + NH4(+) + pyruvate  (intracellular)
   Genes: YPD4_0242 or YPD4_0591 or YPD4_2633

10. 2-Acetolactate pyruvate-lyase (carboxylating), EC 2.2.1.6
   pyruvate + 2-Hydroxyethyl-ThPP ⇌ H(+) + 2-acetyllactate + Thiamine diphosphate  (intracellular)
   Genes: YPD4_0471 or YPD4_0472 or YPD4_2007 or YPD4_2008 or YPD4_3435

11. pyruvate:NAD+ 2-oxidoreductase (CoA-acetylating), EC 1.2.1.-, 1.2.1.51, 1.2.4.1, 1.8.1.4, 2.3.1.12
   CoA + pyruvate + NAD(+) ⇌ NADH(2-) + CO(2) + acetyl-CoA(4-)  (intracellular)
   Genes: YPD4_1226 or YPD4_3001 or YPD4_3002 or YPD4_3003 or YPD4_3451

12. Acetyl-CoA:carbon-dioxide ligase (ADP-forming), EC 6.4.1.2
   acetyl-CoA(4-) + Carboxybiotin-carboxyl-carrier protein ⇌ malonyl-CoA(5-) + Holo-[carboxylase]  (intracellular)
   Genes: YPD4_0927 or YPD4_2522 or YPD4_3131 or YPD4_3132

13. biotin-carboxyl-carrier-protein:carbon-dioxide ligase (ADP-forming), EC 6.3.4.14
   ATP + bicarbonate + Holo-[carboxylase] ⇌ Carboxybiotin-carboxyl-carrier protein + ADP + phosphate  (intracellular)
   Genes: YPD4_3131 or YPD4_0927 or YPD4_2522 or YPD4_3132

14. 2-Oxoglutarate dehydrogenase complex, EC 1.2.1.52, 1.2.4.2, 1.8.1.4, 2.3.1.61
   CoA + 2-oxoglutarate + NAD(+) ⇌ NADH(2-) + CO(2) + succinyl-CoA(5-)  (intracellular)
   Genes: YPD4_0968 or YPD4_0969 or YPD4_3001 or YPD4_3451

15. 2-oxoglutarate:[dihydrolipoyllysine-residue succinyltransferase]-lipoyllysine 2-oxidoreductase (decarboxylating, acceptor-succinylating), EC 1.2.4.2
   2 H(+) + 2-oxoglutarate + Enzyme N6-(lipoyl)lysine ⇌ CO(2) + [Dihydrolipoyllysine-residue succinyltransferase] S-succinyldihydrolipoyllysine  (intracellular)
   Genes: YPD4_0968 or YPD4_0969 or YPD4_3001 or YPD4_3451

16. R09094
   H(+) + formate ⇌ CO(2) + H2  (intracellular)
   Genes: YPD4_0299 or YPD4_3569 or YPD4_3570 or YPD4_3571 or YPD4_3572

17. RXN-13158.c, EC 1.1.1.85
   NAD(+) + (2R,3S)-3-isopropylmalate(2-) ⇌ NADH(2-) + CO(2) + 4-methyl-2-oxopentanoate  (intracellular)
   Genes: YPD4_0467

18. L-Histidinol:NAD+ oxidoreductase, EC 1.1.1.23
   3 H(+) + 2 NADH(2-) + L-histidine zwitterion ⇌ L-histidinol(1+) + H2O + 2 NAD(+)  (intracellular)
   Genes: YPD4_1379

19. citrate hydroxymutase, EC 4.2.1.3
   isocitrate(3-) ⇌ citrate  (intracellular)
   Genes: YPD4_1952 or YPD4_2999

20. 3-isopropylmalate dehydratase, EC 4.2.1.33
   (2S)-2-isopropylmalate(2-) ⇌ (2R,3S)-3-isopropylmalate(2-)  (intracellular)
   Genes: YPD4_0466 or YPD4_0465

21. BIOMASS_REACTION
   glycine + L-tyrosine zwitterion + L-aspartate(1-) + L-lysinium(1+) + L-threonine zwitterion + L-isoleucine zwitterion + L-leucine zwitterion + L-valine zwitterion + L-argininium(1+) + L-asparagine zwitterion + glutamate(1-) + L-glutamine zwitterion + L-proline + L-histidine zwitterion + L-alanine zwitterion + L-serine + L-cysteine zwitterion + L-methionine zwitterion + L-phenylalanine + L-tryptophan zwitterion + AMP + GMP(3-) + CMP + UMP(2-) + dAMP + dGMP(2-) + dCMP(2-) + dTMP + glycogen + ATP → ADP + phosphate + biomass  (biomass)

Genes: YPD4_0309, YPD4_0310, YPD4_0311, YPD4_0312, YPD4_0965, YPD4_0966, YPD4_0967, YPD4_1695, YPD4_0964, YPD4_3131, YPD4_0927, YPD4_2522, YPD4_3132, YPD4_2622, YPD4_2638, YPD4_2758, YPD4_3536, YPD4_0471, YPD4_0472, YPD4_2007, YPD4_2008, YPD4_3435, YPD4_1073, YPD4_2909, YPD4_3294, YPD4_3295, YPD4_3293, YPD4_0099, YPD4_0242, YPD4_0591, YPD4_2633, YPD4_1952, YPD4_2999, YPD4_1226, YPD4_3001, YPD4_3002, YPD4_3003, YPD4_3451, YPD4_0968, YPD4_0969, YPD4_0299, YPD4_3569, YPD4_3570, YPD4_3571, YPD4_3572, YPD4_0467, YPD4_0466, YPD4_0465, YPD4_1379